A KEGG organism pathway
Organism: Klebsiella pneumoniae subsp. pneumoniae HS11286 (Prokaryotes > Bacteria > Enterobacteria > Klebsiella)
The steps and any description are KEGG's general ones. This genome's genes are matched to them by orthology.

Reaction sequence 1
(1) Phenylacetic acid => Phenylacetyl-CoA. ATP + Phenylacetic acid + CoA <=> AMP + Diphosphate + Phenylacetyl-CoA (R02539, EC 6.2.1.30). Catalysed by phenylacetate-CoA ligase: KPHS_23790.
(2) Phenylacetyl-CoA => 2-(1,2-Epoxy-1,2-dihydrophenyl)acetyl-CoA. Phenylacetyl-CoA + Oxygen + NADPH + H+ <=> 2-(1,2-Epoxy-1,2-dihydrophenyl)acetyl-CoA + H2O + NADP+ (R09838, EC 1.14.13.149). Catalysed by ring-1,2-phenylacetyl-CoA epoxidase subunit PaaA: KPHS_23690; ring-1,2-phenylacetyl-CoA epoxidase subunit PaaB: KPHS_23700; ring-1,2-phenylacetyl-CoA epoxidase subunit PaaC: KPHS_23710; ring-1,2-phenylacetyl-CoA epoxidase subunit PaaD: KPHS_23720; ring-1,2-phenylacetyl-CoA epoxidase subunit PaaE: KPHS_23730.
(3) 2-(1,2-Epoxy-1,2-dihydrophenyl)acetyl-CoA <=> 2-Oxepin-2(3H)-ylideneacetyl-CoA (R09837, EC 5.3.3.18). Catalysed by 2-(1,2-epoxy-1,2-dihydrophenyl)acetyl-CoA isomerase: KPHS_23750.
(4) 2-Oxepin-2(3H)-ylideneacetyl-CoA => 3-Oxo-5,6-dehydrosuberyl-CoA semialdehyde. 2-Oxepin-2(3H)-ylideneacetyl-CoA + H2O <=> 3-Oxo-5,6-dehydrosuberyl-CoA semialdehyde (R09836, EC 3.3.2.12). Catalysed by oxepin-CoA hydrolase / 3-oxo-5,6-dehydrosuberyl-CoA semialdehyde dehydrogenase: KPHS_23680.
(5) 3-Oxo-5,6-dehydrosuberyl-CoA semialdehyde => 3-Oxo-5,6-dehydrosuberyl-CoA. 3-Oxo-5,6-dehydrosuberyl-CoA semialdehyde + NADP+ + H2O <=> 3-Oxo-5,6-dehydrosuberyl-CoA + NADPH + H+ (R09820, EC 1.2.1.91). Catalysed by oxepin-CoA hydrolase / 3-oxo-5,6-dehydrosuberyl-CoA semialdehyde dehydrogenase: KPHS_23680.
(6) 3-Oxo-5,6-dehydrosuberyl-CoA => 5-Carboxy-2-pentenoyl-CoA. 3-Oxo-5,6-dehydrosuberyl-CoA + CoA <=> 5-Carboxy-2-pentenoyl-CoA + Acetyl-CoA (R09839, EC 2.3.1.223). Catalysed by 3-oxo-5,6-didehydrosuberyl-CoA/3-oxoadipyl-CoA thiolase: KPHS_23780; 2-(1,2-epoxy-1,2-dihydrophenyl)acetyl-CoA isomerase: KPHS_23750.
(7) 5-Carboxy-2-pentenoyl-CoA => (3S)-3-Hydroxyadipyl-CoA. 5-Carboxy-2-pentenoyl-CoA + H2O <=> (3S)-3-Hydroxyadipyl-CoA (R06942, EC 4.2.1.17). Catalysed by enoyl-CoA hydratase: KPHS_23740.
(8) (3S)-3-Hydroxyadipyl-CoA => 3-Oxoadipyl-CoA. (3S)-3-Hydroxyadipyl-CoA + NAD+ <=> 3-Oxoadipyl-CoA + NADH + H+ (R06941, EC 1.1.1.157). Catalysed by 3-hydroxybutyryl-CoA dehydrogenase: KPHS_23760, KPHS_30350.
(9) 3-Oxoadipyl-CoA => Succinyl-CoA. Succinyl-CoA + Acetyl-CoA <=> CoA + 3-Oxoadipyl-CoA (R00829, EC 2.3.1.174). Catalysed by 3-oxo-5,6-didehydrosuberyl-CoA/3-oxoadipyl-CoA thiolase: KPHS_23780.

Reaction sequence 2 (genes listed for only part of it)
(1) trans-Cinnamate => cis-3-(3-Carboxyethenyl)-3,5-cyclohexadiene-1,2-diol. trans-Cinnamate + Oxygen + NADH + H+ <=> cis-3-(3-Carboxyethenyl)-3,5-cyclohexadiene-1,2-diol + NAD+ (R06783, EC 1.14.12.19). Catalysed by 3-phenylpropionate/trans-cinnamate dioxygenase ferredoxin reductase component: KPHS_44330.
(2) cis-3-(3-Carboxyethenyl)-3,5-cyclohexadiene-1,2-diol => trans-2,3-Dihydroxycinnamate. Reaction R06785. No gene is listed for this step.
(3) From the substrate of step 1: trans-Cinnamate => trans-3-Hydroxycinnamate. Reaction R06781. No gene is listed for this step.
(4) trans-3-Hydroxycinnamate => trans-2,3-Dihydroxycinnamate. trans-3-Hydroxycinnamate + Oxygen + NADH + H+ <=> trans-2,3-Dihydroxycinnamate + H2O + NAD+ (R06787, EC 1.14.13.127). Catalysed by 3-(3-hydroxy-phenyl)propionate hydroxylase: KPHS_31050.
(5) trans-2,3-Dihydroxycinnamate => 2-Hydroxy-6-ketononatrienedioate. trans-2,3-Dihydroxycinnamate + Oxygen <=> 2-Hydroxy-6-ketononatrienedioate (R06788, EC 1.13.11.16). Catalysed by 2,3-dihydroxyphenylpropionate 1,2-dioxygenase: KPHS_31030, KPHS_31040.
(6) 2-Hydroxy-6-ketononatrienedioate => 2-Hydroxy-2,4-pentadienoate. 2-Hydroxy-6-ketononatrienedioate + H2O <=> 2-Hydroxy-2,4-pentadienoate + Fumarate (R06789, EC 3.7.1.14). Catalysed by 2-hydroxy-6-oxonona-2,4-dienedioate hydrolase: KPHS_31020.
(7) 2-Hydroxy-2,4-pentadienoate => 4-Hydroxy-2-oxopentanoate. 2-Hydroxy-2,4-pentadienoate + H2O <=> 4-Hydroxy-2-oxopentanoate (R02601, EC 4.2.1.80). Catalysed by 2-keto-4-pentenoate hydratase: KPHS_31010.
(8) 4-Hydroxy-2-oxopentanoate => Acetaldehyde. Acetaldehyde + Pyruvate <=> 4-Hydroxy-2-oxopentanoate (R00750, EC 4.1.3.39). Catalysed by 4-hydroxy 2-oxovalerate aldolase: KPHS_30990.
(9) Acetaldehyde <=> Acetyl-CoA. Acetaldehyde + CoA + NAD+ <=> Acetyl-CoA + NADH + H+ (R00228, EC 1.2.1.10). Catalysed by acetaldehyde dehydrogenase: KPHS_31000.

Further reactions
- 3-(2,3-Dihydroxyphenyl)propanoate => 2-Hydroxy-6-oxonona-2,4-diene-1,9-dioate. 3-(2,3-Dihydroxyphenyl)propanoate + Oxygen <=> 2-Hydroxy-6-oxonona-2,4-diene-1,9-dioate (R04376, EC 1.13.11.16). Catalysed by 2,3-dihydroxyphenylpropionate 1,2-dioxygenase: KPHS_31030, KPHS_31040.
- 2-Hydroxy-6-oxonona-2,4-diene-1,9-dioate => Succinate + 2-Hydroxy-2,4-pentadienoate. 2-Hydroxy-2,4-pentadienoate + Succinate <=> 2-Hydroxy-6-oxonona-2,4-diene-1,9-dioate + H2O (R02603, EC 3.7.1.14). Catalysed by 2-hydroxy-6-oxonona-2,4-dienedioate hydrolase: KPHS_31020.
- 3-(3-Hydroxyphenyl)propanoic acid => 3-(2,3-Dihydroxyphenyl)propanoate. 3-(3-Hydroxyphenyl)propanoic acid + Oxygen + NADH + H+ <=> 3-(2,3-Dihydroxyphenyl)propanoate + H2O + NAD+ (R06786, EC 1.14.13.127). Catalysed by 3-(3-hydroxy-phenyl)propionate hydroxylase: KPHS_31050.
- Phenylpropanoate => cis-3-(Carboxy-ethyl)-3,5-cyclo-hexadiene-1,2-diol. Phenylpropanoate + Oxygen + NADH + H+ <=> cis-3-(Carboxy-ethyl)-3,5-cyclo-hexadiene-1,2-diol + NAD+ (R06782, EC 1.14.12.19). Catalysed by 3-phenylpropionate/trans-cinnamate dioxygenase ferredoxin reductase component: KPHS_44330.
- Phenylacetyl-CoA => Phenylacetic acid. Phenylacetyl-CoA + H2O <=> Phenylacetic acid + CoA (R09840, EC 3.1.2.-). Catalysed by acyl-CoA thioesterase: KPHS_23770.
- Phenyllactate <=> Phenylpyruvate. Phenyllactate + NAD+ <=> Phenylpyruvate + NADH + H+ (R01370, EC 1.1.1.237). Catalysed by hydroxycarboxylate dehydrogenase B: KPHS_30690.
- Phenylpyruvate <=> L-Phenylalanine. L-Phenylalanine + 2-Oxoglutarate <=> Phenylpyruvate + L-Glutamate (R00694, EC 2.6.1.1, 2.6.1.57, 2.6.1.9). Catalysed by aspartate aminotransferase: KPHS_18360; histidinol-phosphate aminotransferase: KPHS_35380; aromatic-amino-acid transaminase: KPHS_02780, KPHS_23390.
- D-Phenylalanine => Phenylpyruvate. D-Phenylalanine + H2O + Quinone <=> Phenylpyruvate + Ammonia + Hydroquinone (R01374, EC 1.4.5.1). Catalysed by D-amino-acid dehydrogenase: KPHS_31650, KPHS_33200.
- Phenylacetaldehyde <=> Phenylacetic acid. Phenylacetaldehyde + NAD+ + H2O <=> Phenylacetic acid + NADH + H+ (R02536, EC 1.2.1.39). Catalysed by phenylacetaldehyde dehydrogenase: KPHS_13540, KPHS_23640.
- L-Phenylalanine => N-Acetyl-L-phenylalanine. Acetyl-CoA + L-Phenylalanine <=> CoA + N-Acetyl-L-phenylalanine (R00693, EC 2.3.1.53). Catalysed by L-phenylalanine/L-methionine N-acetyltransferase: KPHS_49590.
- L-Phenylalanine => 2-Phenylacetamide. L-Phenylalanine + Oxygen <=> 2-Phenylacetamide + CO2 (R00698, EC 1.11.1.21). Catalysed by catalase-peroxidase: KPHS_27750.
- Phenethylamine <=> Phenylacetaldehyde. Phenethylamine + Oxygen + H2O <=> Phenylacetaldehyde + Ammonia + Hydrogen peroxide (R02613, EC 1.4.3.21). Catalysed by primary-amine oxidase: KPHS_23670.
- Phenyllactate <=> Phenylpyruvate. Phenyllactate + NADP+ <=> Phenylpyruvate + NADPH + H+ (R01371, EC 1.1.1.237). Catalysed by hydroxycarboxylate dehydrogenase B: KPHS_30690.
- Phenylethyl alcohol <=> Phenylacetaldehyde. Phenylethyl alcohol + NAD+ <=> Phenylacetaldehyde + NADH + H+ (R02611, EC 1.1.1.90). Catalysed by aryl-alcohol dehydrogenase: KPHS_29230.

Compounds on the reference map, across all species
Pyruvate; Acetyl-CoA; Succinate; L-Phenylalanine; L-Tyrosine; Acetaldehyde; Succinyl-CoA; Fumarate; Phenylpyruvate; trans-Cinnamate; Benzoyl-CoA; Phenylacetyl-CoA; 2-Hydroxy-2,4-pentadienoate; Phenylacetaldehyde; 4-Hydroxyphenylacetate; 3-(2-Hydroxyphenyl)propanoate; trans-2-Hydroxycinnamate; alpha-Oxo-benzeneacetic acid; 3-Oxoadipyl-CoA; D-Phenylalanine; 2-Phenylacetamide; 2-Hydroxy-3-phenylpropenoate; N-Acetyl-L-phenylalanine; 4-Hydroxy-2-oxopentanoate; 3-(2,3-Dihydroxyphenyl)propanoate; Phenylacetylglutamine; 2-Hydroxy-6-oxonona-2,4-diene-1,9-dioate; Phenethylamine; 3-Hydroxyphenylacetate; Phenylacetylglycine; Phenyllactate; Phenylpropanoate; 2-Hydroxyphenylacetate; Phenylethyl alcohol; 2,6-Dihydroxyphenylacetate; Phenylacetic acid; 3-(3-Hydroxyphenyl)propanoic acid; cis-3-(Carboxy-ethyl)-3,5-cyclo-hexadiene-1,2-diol; trans-3-Hydroxycinnamate; cis-3-(3-Carboxyethenyl)-3,5-cyclohexadiene-1,2-diol; trans-2,3-Dihydroxycinnamate; 2-Hydroxy-6-ketononatrienedioate; 5-Carboxy-2-pentenoyl-CoA; (3S)-3-Hydroxyadipyl-CoA; Phenylglyoxylyl-CoA; 3-Oxo-5,6-dehydrosuberyl-CoA; 3-Oxo-5,6-dehydrosuberyl-CoA semialdehyde; 2-Oxepin-2(3H)-ylideneacetyl-CoA; 2-(1,2-Epoxy-1,2-dihydrophenyl)acetyl-CoA

This pathway is Phenylalanine metabolism - Klebsiella pneumoniae subsp. pneumoniae HS11286.
KEGG pathway kpm00360
Class: Metabolism > Amino acid metabolism

Modules complete in this genome
- Trans-cinnamate degradation, trans-cinnamate => acetyl-CoA (M00545)
- Phenylacetate degradation, phenylaxetate => acetyl-CoA/succinyl-CoA (M00878)

Related pathways
- Glycolysis / Gluconeogenesis; Citrate cycle (TCA cycle); Tyrosine metabolism; Benzoate degradation; Phenylalanine, tyrosine and tryptophan biosynthesis; Styrene degradation
